Model Exported from COBRA Toolbox (emilpaulitz/PCM): MetaCyc:uracil degradation I (reductive)
Organism: an organism or community that the file does not name
3 reactions and 2 genes.

1. 5,6-Dihydrouracil:NADP+ oxidoreductase (R00978), EC 1.3.1.2
   NADP+ + 5,6-Dihydrouracil <-> NADPH + H+, proton + Uracil  (chloroplast)
   Genes: IHE45_06G084100 or lcl_JAFBII010000006.1_prot_KAH7679828.1_1333

2. 3-ureidopropanoate amidohydrolase (R00905), EC 3.5.1.6
   H2O, water + H+, proton + 3-Ureidopropionate -> CO2, carbon dioxide + Ammonia + beta-Alanine  (chloroplast)
   Genes: unknown gene
   Note: Evidence and GPR from Uniprot or BRENDA

3. 5,6-dihydrouracil amidohydrolase (R02269), EC 3.5.2.2
   H2O, water + 5,6-Dihydrouracil <-> 3-Ureidopropionate  (chloroplast)
   Genes: unknown gene
   Note: Evidence and GPR from Uniprot or BRENDA